De Novo Triacylglycerol Biosynthesis TG(18:3(6Z,9Z,12Z)/20:4(8Z,11Z,14Z,17Z)/24:1(15Z)) (SMP0067015, PW068025)

Organism: Mus musculus
Category: Metabolic

Reactions and transport:
1. NADH + Dihydroxyacetone phosphate + Hydrogen Ion => NAD + Glycerol 3-phosphate; catalyst: Glycerol-3-phosphate dehydrogenase [NAD(+)], cytoplasmic (Gpd1)
2. gamma-Linolenoyl-CoA + Glycerol 3-phosphate => Coenzyme A + LPA(18:3(6Z,9Z,12Z)/0:0); catalyst: Glycerol-3-phosphate acyltransferase 1, mitochondrial (Gpam)
3. Transport: LPA(18:3(6Z,9Z,12Z)/0:0) [Mitochondrial Outer Membrane] => LPA(18:3(6Z,9Z,12Z)/0:0) [Endoplasmic Reticulum Membrane]
4. LPA(18:3(6Z,9Z,12Z)/0:0) + Eicosatetraenoyl-CoA => Coenzyme A + PA(18:3(6Z,9Z,12Z)/20:4(8Z,11Z,14Z,17Z)); catalyst: 1-acyl-sn-glycerol-3-phosphate acyltransferase beta (Agpat2)
5. Water + PA(18:3(6Z,9Z,12Z)/20:4(8Z,11Z,14Z,17Z)) => Phosphate + DG(18:3(6Z,9Z,12Z)/20:4(8Z,11Z,14Z,17Z)/0:0); catalyst: Phosphatidate phosphatase LPIN1 (Lpin1)
6. Nervonoyl-CoA + DG(18:3(6Z,9Z,12Z)/20:4(8Z,11Z,14Z,17Z)/0:0) => Coenzyme A + TG(18:3(6Z,9Z,12Z)/20:4(8Z,11Z,14Z,17Z)/24:1(15Z)); catalyst: Diacylglycerol O-acyltransferase 1 (Dgat1)

Linked pathways:
Glycolysis via Dihydroxyacetone phosphate

Proteins:
Diacylglycerol O-acyltransferase 1 (Dgat1, Q9Z2A7); Glycerol-3-phosphate acyltransferase 1, mitochondrial (Gpam, Q61586); Phosphatidate phosphatase LPIN1 (Lpin1, Q91ZP3); 1-acyl-sn-glycerol-3-phosphate acyltransferase beta (Agpat2, Q8K3K7); Glycerol-3-phosphate dehydrogenase [NAD(+)], cytoplasmic (Gpd1, P13707)

Metabolites:
Coenzyme A; DG(18:3(6Z,9Z,12Z)/20:4(8Z,11Z,14Z,17Z)/0:0); Dihydroxyacetone phosphate; Eicosatetraenoyl-CoA; Glycerol 3-phosphate; Hydrogen Ion; LPA(18:3(6Z,9Z,12Z)/0:0); NAD; NADH; Nervonoyl-CoA; PA(18:3(6Z,9Z,12Z)/20:4(8Z,11Z,14Z,17Z)); Phosphate; TG(18:3(6Z,9Z,12Z)/20:4(8Z,11Z,14Z,17Z)/24:1(15Z)); Water; gamma-Linolenoyl-CoA

Summary:
A triglyceride (TG, triacylglycerol, TAG, or triacylglyceride) is an ester derived from glycerol and three fatty acids. Triglycerides are the main constituents of body fat in humans and other animals, as well as vegetable fat. They are also present in the blood to enable the bidirectional transference of adipose fat and blood glucose from the liver, and are a major component of human skin oils (Wikipedia). De novo biosynthesis of triglycerides is also known as the phosphatidic acid pathway, and it is mainly associated with the liver and adipose tissue. All membrane-localized enzymes are coloured dark green in the image. First, dihydroxyacetone phosphate (or glycerone phosphate) from glycolysis is used by the cytosolic enzyme glycerol-3-phosphate dehydrogenase [NAD(+)] to synthesize sn-glycerol 3-phosphate. Second, the mitochondrial outer membrane enzyme glycerol-3-phosphate acyltransferase esterifies an acyl-group to the sn-1 position of sn-glycerol 3-phosphate to form 1-acyl-sn-glycerol 3-phosphate (lysophosphatidic acid or LPA). The next three steps are localized to the endoplasmic reticulum membrane. The enzyme 1-acyl-sn-glycerol-3-phosphate acyltransferase converts LPA into phosphatidic acid (1,2-diacyl-sn-glycerol 3-phosphate) by esterifying an acyl-group to the sn-2 position of the glycerol backbone. Next, magnesium-dependent phosphatidate phosphatase catalyzes the conversion of phosphatidic acid into diacylglycerol. Last, the enzyme diacylglycerol O-acyltransferase synthesizes triacylglycerol from diacylglycerol and a fatty acyl-CoA.